One subsystem of AGORA2 Bacillus cereus VD133, a genome-scale metabolic model of Bacillus cereus VD133, version 2.01: 15 reactions and 26 genes.

1. 1-pyrroline-5-carboxylate dehydrogenase, EC 1.5.1.12
   1-Pyrroline-5-carboxylate + 2 H2O + NAD+ => L-glutamate + H+ + NADH  (cytosol)
   Genes: IIU_RS25385

2. ATP:L-glutamate 1-phosphotransferase
   ATP + L-glutamate + H+ <=> ADP + L-Glutamyl 1-phosphate  (cytosol)
   Genes: IIU_RS18855 or WP_001036350.1

3. Glutamine Synthetase, EC 6.3.1.2
   ATP + L-glutamate + Ammonium => ADP + L-glutamine + H+ + phosphate  (cytosol)
   Genes: 1053233.3.3972_18.peg

4. L-Glutamine:D-glutamyl-peptide 5-glutamyltransferase
   D-Glutamyl-peptide + L-glutamine <=> 5-L-Glutamyl-D-glutamyl-peptide + Ammonium  (cytosol)
   Genes: IIU_RS23430 or WP_000635340.1

5. glutaminase, EC 1.4.1.13, 1.4.7.1, 3.5.1.2, 3.5.1.38, 4.3.3.6, 6.3.4.2, 6.3.5.2, 6.3.5.4, 6.3.5.5
   L-glutamine + H2O => L-glutamate + Ammonium  (cytosol)
   Genes: 1053233.3.4786.peg

6. Glutamate Decarboxylase, EC 4.1.1.15
   L-glutamate + H+ => 4-Aminobutanoate + CO2  (cytosol)
   Genes: (WP_001135435.1 or IIU_RS09885) or (WP_001075296.1 or IIU_RS23425 or WP_000084898.1)

7. 4-aminobutyrate transaminase, EC 2.6.1.19
   4-Aminobutanoate + 2-Oxoglutarate => L-glutamate + Succinic semialdehyde  (cytosol)
   Genes: IIU_RS25460

8. glutamate dehydrogenase (NAD), EC 1.4.1.4
   L-glutamate + H2O + NAD+ => 2-Oxoglutarate + H+ + NADH + Ammonium  (cytosol)
   Genes: 1053233.3.973_6.peg

9. D-alanine transaminase, EC 2.6.1.21
   2-Oxoglutarate + D-alanine <=> D-Glutamate + Pyruvate  (cytosol)
   Genes: (IIU_RS19455 or IIU_RS08495) or (WP_000312924.1 or WP_016109898.1)

10. D-Glutamate hydro-lyase (cyclizing)
   D-Glutamate <=> 5-Oxo-D-proline + H2O  (cytosol)
   Genes: IIU_RS31245 or WP_000621701.1

11. glutamate racemase, EC 5.1.1.3
   D-Glutamate <=> L-glutamate  (cytosol)
   Genes: 1053233.3.122.peg or 1053233.3.2717.peg

12. glutamate dehydrogenase (NADP), EC 1.4.1.4
   L-glutamate + H2O + NADP+ <=> 2-Oxoglutarate + H+ + NADPH + Ammonium  (cytosol)
   Genes: 1053233.3.973_2.peg

13. L-Glutamate:NADP+ oxidoreductase (transaminating), EC 1.4.1.13
   2 L-glutamate + NADP+ <=> 2-Oxoglutarate + L-glutamine + H+ + NADPH  (cytosol)
   Genes: unknown gene and (IIU_RS11140 or IIU_RS26565)

14. glutamate synthase (NADH2), EC 1.4.1.13
   2-Oxoglutarate + L-glutamine + H+ + NADH => 2 L-glutamate + NAD+  (cytosol)
   Genes: 1053233.3.4820_1.peg

15. 1-pyrroline-5-carboxylate dehydrogenase, EC 1.5.1.12
   L-Glutamate 5-semialdehyde + H2O + NAD+ => L-glutamate + 2 H+ + NADH  (cytosol)
   Genes: IIU_RS25385

Genes: IIU_RS25460, IIU_RS19455, IIU_RS08495, WP_000312924.1, WP_016109898.1, IIU_RS18855, WP_001036350.1, 1053233.3.3972_18.peg, WP_001135435.1, IIU_RS09885, WP_001075296.1, IIU_RS23425, WP_000084898.1, 1053233.3.973_6.peg, 1053233.3.973_2.peg, IIU_RS23430, WP_000635340.1, IIU_RS31245, WP_000621701.1, 1053233.3.4786.peg, IIU_RS11140, IIU_RS26565, 1053233.3.122.peg, 1053233.3.2717.peg, 1053233.3.4820_1.peg, IIU_RS25385

Subsystem: Glutamate metabolism